NAD metabolism in Escherichia coli P0298942 4
Subsystem of AGORA2 Escherichia coli P0298942 4, a genome-scale metabolic model of Escherichia coli P0298942 4, version 2.01. It holds 18 reactions and 16 genes.

1. L-aspartate oxidase (ASPO1), EC 1.4.3.16
   L-aspartate + H2O + O2 -> Hydrogen peroxide + Ammonium + Oxaloacetate  (cytosol)
   Genes: ECP02989424_RS16040

2. L-aspartate oxidase (ASPO5), EC 1.4.3.16
   L-aspartate + Fumarate -> H+ + Iminoaspartate + Succinate  (cytosol)

3. quinolinate synthase (QULNS), EC 4.1.99.-
   Dihydroxyacetone phosphate + Iminoaspartate -> 2 H2O + phosphate + quinolinate(2-)  (cytosol)
   Genes: 1125640.3.1134.peg

4. Nicotinate-Nucleotide Diphosphorylase (Carboxylating) (NNDPR), EC 2.4.2.19
   2 H+ + 5-Phospho-alpha-D-ribose 1-diphosphate + quinolinate(2-) -> CO2 + Nicotinate D-ribonucleotide + Diphosphate  (cytosol)
   Genes: 1125640.3.447.peg

5. Nicotinate-Nucleotide Adenylyltransferase (NNATr), EC 2.7.7.1, 2.7.7.18
   ATP + H+ + Nicotinate D-ribonucleotide -> Deamino-NAD+ + Diphosphate  (cytosol)
   Genes: 1125640.3.996_4.peg

6. NAD synthase (nh3) (NADS1), EC 6.3.1.5, 6.3.5.1
   ATP + Deamino-NAD+ + Ammonium -> AMP + H+ + NAD+ + Diphosphate  (cytosol)
   Genes: 1125640.3.2217.peg

7. Nicotinate-nucleotide dimethylbenzimidazole phosphoribosyltransferase (NNDMBRT), EC 2.4.2.21
   5,6-Dimethylbenzimidazole + Nicotinate D-ribonucleotide -> N1-(5-Phospho-alpha-D-ribosyl)-5,6-dimethylbenzimidazole + H+ + Nicotinate  (cytosol)
   Genes: ECP02989424_RS13050

8. NAPRTase (NAPRT), EC 2.4.2.11
   H+ + Nicotinate + 5-Phospho-alpha-D-ribose 1-diphosphate -> Nicotinate D-ribonucleotide + Diphosphate  (cytosol)
   Genes: ECP02989424_RS07105

9. Nicotinate D-Ribonucleotide Phosphohydrolase (NT5C), EC 3.1.3.-, 3.1.3.5
   H2O + Nicotinate D-ribonucleotide -> Nicotinate D-ribonucleoside + phosphate  (cytosol)
   Genes: ECP02989424_RS04265

10. nucleotide phosphatase (NP1_r), EC 2.4.2.1
   H+ + Nicotinate + alpha-D-Ribose 1-phosphate <-> Nicotinate D-ribonucleoside + phosphate  (cytosol)
   Genes: ECP02989424_RS26530

11. L-aspartate oxidase (ASPO6), EC 1.4.3.16
   L-aspartate + O2 -> Hydrogen peroxide + H+ + Iminoaspartate  (cytosol)
   Genes: 1125640.3.3135.peg

12. NAD Kinase (NADK), EC 2.7.1.23
   ATP + NAD+ -> ADP + H+ + NADP+  (cytosol)
   Genes: ECP02989424_RS16265

13. NAD kinase (dTTP) (NADK2), EC 2.7.1.23
   dTTP + NAD+ -> dTDP + H+ + NADP+  (cytosol)
   Genes: ECP02989424_RS16265

14. nicotinamide-nucleotide adenylyltransferase (NMNAT), EC 2.7.7.1, 2.7.7.18
   ATP + H+ + NMN -> NAD+ + Diphosphate  (cytosol)
   Genes: ECP02989424_RS26560

15. NMN phosphatase (NMNPH), EC 3.1.3.2
   ADP + H+ + NMN -> ATP + N-Ribosylnicotinamide  (cytosol)
   Genes: ECP02989424_RS26560

16. Purine-Nucleoside Phosphorylase (PNP), EC 2.4.2.-, 2.4.2.1
   phosphate + N-Ribosylnicotinamide <-> H+ + Nicotinamide + alpha-D-Ribose 1-phosphate  (cytosol)
   Genes: ECP02989424_RS26530

17. nicotinamidase (NNAM), EC 3.5.1.19
   H2O + Nicotinamide -> Nicotinate + Ammonium  (cytosol)
   Genes: ECP02989424_RS11560

18. NAD(P) transhydrogenase (B-specific) (THD1), EC 1.6.1.1
   NAD+ + NADPH <-> NADH + NADP+  (cytosol)
   Genes: ECP02989424_RS23580 or ECP02989424_RS10685 or ECP02989424_RS10680

Genes: ECP02989424_RS16040, 1125640.3.3135.peg, ECP02989424_RS16265, 1125640.3.2217.peg, ECP02989424_RS07105, ECP02989424_RS26560, ECP02989424_RS11560, 1125640.3.996_4.peg, ECP02989424_RS13050, 1125640.3.447.peg, ECP02989424_RS26530, ECP02989424_RS04265, 1125640.3.1134.peg, ECP02989424_RS23580, ECP02989424_RS10685, ECP02989424_RS10680